AGORA2 Parabacteroides goldsteinii dnLKV18: Valine, leucine, and isoleucine metabolism
Organism: Parabacteroides goldsteinii dnLKV18
25 reactions and 17 genes.
Reactions are grouped by the subsystem they have in other AGORA2 strains.

1. dihydroxy-acid dehydratase (2,3-dihydroxy-3-methylbutanoate), EC 4.2.1.9
   (R)-2,3-Dihydroxy-3-methylbutanoate -> 3-methyl-2-oxobutanoate + H2O  (cytoplasm)
   Genes: 1235789.3.1893.peg or 1235789.3.2558.peg
   MetaNetX MNXR68691

2. 3-methyl-2-oxobutanoate synthase, EC 2.3.3.13, 4.1.3.12
   3-Carboxy-3-hydroxy-4-methylpentanoate + CoA + H+ <-> 3-methyl-2-oxobutanoate + Acetyl-CoA + H2O  (cytoplasm)
   Genes: 1235789.3.2545.peg
   MetaNetX MNXR3135

3. Valine Transaminase, EC 2.6.1.42, 2.6.1.6
   2-Oxoglutarate + L-valine <-> 3-methyl-2-oxobutanoate + L-glutamate  (cytoplasm)
   Genes: 1235789.3.168_18.peg
   KEGG R01214; MetaNetX MNXR96230

4. Isoleucine Transaminase, EC 2.6.1.42
   2-Oxoglutarate + L-isoleucine <-> 3-methyl-2-oxopentanoate + L-glutamate  (cytoplasm)
   Genes: 1235789.3.168_18.peg
   Rhea 24804; KEGG R02199; MetaNetX MNXR96228

5. 2-oxoisovalerate dehydrogenase (acylating; 3-methyl-2-oxopentanoate), EC 1.2.1.25
   3-methyl-2-oxopentanoate + CoA + NAD+ -> 2-methylbutanoyl-CoA(4-) + CO2 + NADH  (cytoplasm)
   MetaNetX MNXR79602

6. Leucine Transaminase, EC 2.6.1.42, 2.6.1.6, 2.6.1.67
   2-Oxoglutarate + L-leucine <-> 4-methyl-2-oxopentanoate + L-glutamate  (cytoplasm)
   Genes: 1235789.3.168_18.peg
   Rhea 18324; KEGG R01090; MetaNetX MNXR96229

7. 2-oxoisovalerate dehydrogenase (acylating; 4-methyl-2-oxopentaoate), EC 1.2.1.25
   4-methyl-2-oxopentanoate + CoA + NAD+ <-> CO2 + Isovaleryl-CoA + NADH  (cytoplasm)
   MetaNetX MNXR3955

8. citramalate synthase
   Acetyl-CoA + H2O + Pyruvate -> (R)-2-Methylmalate + CoA + H+  (cytoplasm)
   Genes: 1235789.3.2542.peg

9. (2R,3S)-3-methylmalate:NAD+ oxidoreductase
   D-erythro-3-Methylmalate + NAD+ -> 2-Oxobutanoate + CO2 + NADH  (cytoplasm)
   Genes: 1235789.3.2540.peg

10. (S)-2-Aceto-2-hydroxybutanoate pyruvate-lyase (carboxylating), EC 2.2.1.6
   2-Oxobutanoate + Hydroxy ethyl Thiamin diphosphate <-> (S)-2-Aceto-2-hydroxybutanoate + Thiamine diphosphate  (cytoplasm)
   Genes: 1235789.3.2556_7.peg or 1235789.3.2557_6.peg
   MetaNetX MNXR79679

11. (S)-2-Aceto-2-hydroxybutanoate isomerase, EC 1.1.1.86, 5.4.99.3
   (S)-2-Aceto-2-hydroxybutanoate <-> (R)-3-Hydroxy-3-methyl-2-oxopentanoate  (cytoplasm)
   Genes: g.31352.CDS.2444 or g.31352.CDS.2444
   MetaNetX MNXR76597

12. (R)-2,3-Dihydroxy-3-methylpentanoate:NADP+ oxidoreductase, EC 1.1.1.86
   (R)-2,3-Dihydroxy-3-methylpentanoate + NADP+ <-> (R)-3-Hydroxy-3-methyl-2-oxopentanoate + H+ + NADPH  (cytoplasm)
   Genes: g.31352.CDS.2444 or g.31352.CDS.2444
   MetaNetX MNXR83171

13. ketol-acid reductoisomerase (2-Acetolactate), EC 1.1.1.86
   (S)-2-Aceto-2-hydroxybutanoate + H+ + NADPH <-> (R)-2,3-Dihydroxy-3-methylpentanoate + NADP+  (cytoplasm)
   Genes: 1235789.3.2554.peg

14. Dihydroxy-acid dehydratase (2,3-dihydroxy-3-methylpentanoate), EC 4.2.1.9
   (R)-2,3-Dihydroxy-3-methylpentanoate -> 3-methyl-2-oxopentanoate + H2O  (cytoplasm)
   Genes: 1235789.3.1893.peg or 1235789.3.2558.peg
   MetaNetX MNXR79704

15. pyruvatethiamin diphosphate acetaldehydetransferase, EC 2.2.1.6
   H+ + Pyruvate + Thiamine diphosphate -> CO2 + Hydroxy ethyl Thiamin diphosphate  (cytoplasm)
   Genes: 1235789.3.peg.2556 or 1235789.3.peg.2557
   MetaNetX MNXR73600

16. 2-Acetolactate pyruvate-lyase (carboxylating), EC 2.2.1.6
   (S)-2-Acetolactate + Thiamine diphosphate <-> Hydroxy ethyl Thiamin diphosphate + Pyruvate  (cytoplasm)
   Genes: 1235789.3.2556_7.peg or 1235789.3.2557_6.peg
   MetaNetX MNXR70454

17. 3-isopropylmalate dehydrogenase (EC 1.1.1.85)
   3-Carboxy-2-hydroxy-4-methylpentanoate + NAD+ <-> 3-Carboxy-4-methyl-2-oxopentanoate + H+ + NADH  (cytoplasm)
   Genes: 1235789.3.2540.peg
   MetaNetX MNXR3132

18. 2-Oxo-4-methyl-3-carboxypentanoate decarboxylation, EC 1.1.1.85
   3-Carboxy-4-methyl-2-oxopentanoate + H+ -> 4-methyl-2-oxopentanoate + CO2  (cytoplasm)
   MetaNetX MNXR3962

19. 3-isopropylmalate dehydratase, EC 4.2.1.33
   3-Carboxy-2-hydroxy-4-methylpentanoate <-> 2-Isopropylmaleate + H2O  (cytoplasm)
   Genes: 1235789.3.2543_16.peg or 1235789.3.2544_15.peg
   MetaNetX MNXR3134

20. 2-isopropylmalate hydratase, EC 4.2.1.33
   2-Isopropylmaleate + H2O <-> 3-Carboxy-3-hydroxy-4-methylpentanoate  (cytoplasm)
   Genes: 1235789.3.2543_16.peg or 1235789.3.2544_15.peg
   MetaNetX MNXR3133

21. ketol-acid reductoisomerase (2,3-dihydroxy-3-methylbutanoate), EC 1.1.1.86
   (R)-2,3-Dihydroxy-3-methylbutanoate + NADP+ <-> (S)-2-Acetolactate + H+ + NADPH  (cytoplasm)
   Genes: 1235789.3.2554.peg
   MetaNetX MNXR69294

22. (S)-2-Acetolactate isomerase, EC 5.4.99.3, 1.1.1.86
   (S)-2-Acetolactate <-> 2-Oxo-3-hydroxyisovalerate  (cytoplasm)
   Genes: 1235789.3.2554.peg
   MetaNetX MNXR74397

23. ketol-acid reductoisomerase (2,3-dihydroxy-3-methylbutanoate), EC 1.1.1.86
   (R)-2,3-Dihydroxy-3-methylbutanoate + NADP+ <-> 2-Oxo-3-hydroxyisovalerate + H+ + NADPH  (cytoplasm)
   Genes: 1235789.3.2554.peg
   MetaNetX MNXR74267

24. Leucine oxidation by gut bacteria
   2 H2O + 3 L-leucine -> CO2 + 2 Isocaproate + Isovalerate, 3-Methylbutanoate + 3 Ammonium  (cytoplasm)

25. Methylmalonyl Coenzyme A Decarboxylase, EC 4.1.1.9
   H+ + (S)-methylmalonyl-CoA(5-) -> CO2 + Propanoyl-CoA  (cytoplasm)
   Genes: g.31352.CDS.4846 or g.31352.CDS.1176 or g.31352.CDS.4173
   MetaNetX MNXR74464